One subsystem of gel_reference_model (margu2/iGEL604-GEM), a genome-scale metabolic model of an organism or community that the file does not name: 43 reactions and 36 genes.

- Orthophosphate + Diphosphate + S-Adenosyl-L-methionine ⇌ H2O + ATP + L-Methionine in the system. ATP:L-methionine S-adenosyltransferase (EC 2.5.1.6), encoded by IB49_06120. Included by getKEGGModelForOrganism (without HMMs)
- S-Adenosyl-L-methionine + L-Homocysteine ⇌ S-Adenosyl-L-homocysteine + L-Methionine in the system. S-Adenosyl-L-methionine:L-homocysteine S-methyltransferase (EC 2.1.1.10), encoded by IB49_13860. Included by getKEGGModelForOrganism (without HMMs)
- H2O + S-Adenosyl-L-homocysteine ⇌ Adenine + S-Ribosyl-L-homocysteine in the system. S-Adenosyl-L-homocysteine homocysteinylribohydrolase (EC 3.2.2.9), encoded by IB49_04580. Included by getKEGGModelForOrganism (without HMMs)
- H2O + 5'-Methylthioadenosine ⇌ Adenine + 5-Methylthio-D-ribose in the system. methylthioadenosine methylthioribohydrolase (EC 3.2.2.9, 3.2.2.16), encoded by IB49_04580. Included by getKEGGModelForOrganism (without HMMs)
- ATP + 5-Methylthio-D-ribose ⇌ ADP + S-Methyl-5-thio-D-ribose 1-phosphate in the system. ATP:S5-methyl-5-thio-D-ribose 1-phosphotransferase (EC 2.7.1.100), encoded by IB49_15030. Included by getKEGGModelForOrganism (without HMMs)
- S-Methyl-5-thio-D-ribose 1-phosphate ⇌ S-Methyl-5-thio-D-ribulose 1-phosphate in the system. 5-methylthio-5-deoxy-D-ribose-1-phosphate ketol-isomerase (EC 5.3.1.23), encoded by IB49_15025. Included by getKEGGModelForOrganism (without HMMs)
- S-Methyl-5-thio-D-ribulose 1-phosphate ⇌ H2O + 2,3-Diketo-5-methylthiopentyl-1-phosphate in the system. S-methyl-5-thio-D-ribulose-1-phosphate hydro-lyase (EC 4.2.1.109), encoded by IB49_15055. Included by getKEGGModelForOrganism (without HMMs)
- S-Ribosyl-L-homocysteine ⇌ L-Homocysteine + (S)-4,5-Dihydroxypentane-2,3-dione in the system. S-(5-deoxy-D-ribos-5-yl)-L-homocysteine homocysteine-lyase [(4S)-4,5-dihydroxypentan-2,3-dione-forming] (EC 4.4.1.21), encoded by IB49_06190. Included by getKEGGModelForOrganism (without HMMs)
- L-Homocysteine + 5-Methyltetrahydrofolate ⇌ L-Methionine + Tetrahydrofolate in the system. 5-Methyltetrahydrofolate:L-homocysteine S-methyltransferase (EC 2.1.1.13), encoded by IB49_13855. Included by getKEGGModelForOrganism (without HMMs)
- L-Glutamate + 4-Methylthio-2-oxobutanoic acid ⇌ 2-Oxoglutarate + L-Methionine in the system. 2-keto-4-methylthiobutyrate transamination (EC 2.6.1.5, 2.6.1.57), encoded by IB49_15040. Included by getKEGGModelForOrganism (without HMMs)
- 2-Oxoglutarate + L-Cysteine ⇌ Glutamate + Mercaptopyruvate in the system. L-cysteine:2-oxoglutarate aminotransferase (EC 2.6.1.1), encoded by IB49_02630. Included by getKEGGModelForOrganism (without HMMs)
- NAD+ + 3-Mercaptolactate ⇌ NADH + H+ + Mercaptopyruvate in the system. 3-Mercaptolactate:NAD+ oxidoreductase (EC 1.1.1.27), encoded by IB49_12995. Included by getKEGGModelForOrganism (without HMMs)
- 2-Oxoglutarate + L-Cysteate ⇌ L-Glutamate + 3-Sulfopyruvate in the system. L-cysteate:2-oxoglutarate aminotransferase (EC 2.6.1.1), encoded by IB49_02630. Included by getKEGGModelForOrganism (without HMMs)
- 2-Oxoglutarate + 3-Sulfino-L-alanine ⇌ L-Glutamate + 3-Sulfinylpyruvate in the system. 3-sulfino-L-alanine:2-oxoglutarate aminotransferase (EC 2.6.1.1), encoded by IB49_02630. Included by getKEGGModelForOrganism (without HMMs)
- 2-Oxoglutarate + O-Phospho-L-serine ⇌ L-Glutamate + 3-Phosphonooxypyruvate in the system. 3-Phosphoserine:2-oxoglutarate aminotransferase (EC 2.6.1.52), encoded by IB49_13520. Included by getKEGGModelForOrganism (without HMMs)
- 2-Oxoglutarate + (S)-2-Aminobutanoate ⇌ L-Glutamate + 2-Oxobutanoate in the system. 2-aminobutanoate:2-oxoglutarate aminotransferase (EC 2.6.1.42), encoded by IB49_05190. Included by getKEGGModelForOrganism (without HMMs)
- H2O + O-Succinyl-L-homoserine ⇌ Ammonia + Succinate + 2-Oxobutanoate in the system. O-Succinyl-L-homoserine succinate-lyase (deaminating; 2-oxobutanoate-forming) (EC 2.5.1.48), encoded by IB49_14655. Included by getKEGGModelForOrganism (without HMMs)
- Hydrogen sulfide + O-Succinyl-L-homoserine ⇌ Succinate + L-Homocysteine in the system. O4-succinyl-L-homoserine:hydrogen sulfide S-(3-amino-3-carboxypropyl)transferase; (EC 2.5.1.48, 2.5.1.-), encoded by IB49_14655. Included by getKEGGModelForOrganism (without HMMs)
- L-Cysteine + O-Succinyl-L-homoserine ⇌ Succinate + L-Cystathionine in the system. O-Succinyl-L-homoserine succinate-lyase (adding cysteine) (EC 2.5.1.48), encoded by IB49_14655. Included by getKEGGModelForOrganism (without HMMs)
- H2O + L-Cystathionine ⇌ Ammonia + L-Cysteine + 2-Oxobutanoate in the system. L-cystathionine cysteine-lyase (deaminating; 2-oxobutanoate-forming) (EC 4.4.1.1), encoded by IB49_04570. Included by getKEGGModelForOrganism (without HMMs)
- H2O + L-Cysteine ⇌ Ammonia + Pyruvate + Hydrogen sulfide in the system. L-cysteine hydrogen-sulfide-lyase (deaminating; pyruvate-forming) (EC 4.4.1.1, 4.4.1.13, 4.4.1.28), encoded by IB49_14660 or IB49_06650 or IB49_04570. Included by getKEGGModelForOrganism (without HMMs)
- H2O + L-Cystathionine ⇌ Ammonia + Pyruvate + L-Homocysteine in the system. L-cystathionine L-homocysteine-lyase (deaminating; pyruvate-forming) (EC 4.4.1.13), encoded by IB49_14660 or IB49_06650. Included by getKEGGModelForOrganism (without HMMs)
- H2O + L-Cystine ⇌ Ammonia + Pyruvate + Thiocysteine in the system. L-cystine thiocysteine-lyase (deaminating; pyruvate-forming) (EC 4.4.1.1, 4.4.1.13, 4.4.1.35), encoded by IB49_14660 or IB49_06650 or IB49_04570. Included by getKEGGModelForOrganism (without HMMs)
- Hydrogen sulfide + O-Acetyl-L-homoserine ⇌ Acetate + L-Homocysteine in the system. O-acetyl-L-homoserine:hydrogen sulfide S-(3-amino-3-carboxypropyl)transferase; (EC 2.5.1.49), encoded by IB49_11840. Included by getKEGGModelForOrganism (without HMMs)
- Hydrogen sulfide + O-Acetyl-L-serine ⇌ Acetate + L-Cysteine in the system. O3-acetyl-L-serine:hydrogen-sulfide 2-amino-2-carboxyethyltransferase; (EC 2.5.1.47, 2.5.1.65), encoded by IB49_10545 or IB49_17970. Included by getKEGGModelForOrganism (without HMMs)
- H+ + Thiosulfate + Thioredoxin + O-Acetyl-L-homoserine ⇌ Acetate + Sulfite + L-Homocysteine + Thioredoxin disulfide in the system. O-acetyl-L-homoserine acetate-lyase (L-homocysteine forming), encoded by IB49_14655 or IB49_11840. Included by getKEGGModelForOrganism (without HMMs)
- L-Cysteine + O-Acetyl-L-homoserine ⇌ Acetate + L-Cystathionine in the system. O-Acetyl-L-homoserine succinate-lyase (adding cysteine) (EC 2.5.1.48), encoded by IB49_14655. Included by getKEGGModelForOrganism (without HMMs)
- L-Homocysteine + O-Acetyl-L-serine ⇌ Acetate + L-Cystathionine in the system. O3-acetyl-L-serine:L-homocysteine S-(2-amino-2-carboxyethyl)transferase (EC 2.5.1.134), encoded by IB49_04575. Included by getKEGGModelForOrganism (without HMMs)
- Hydrogen sulfide + O-Phospho-L-serine ⇌ Orthophosphate + L-Cysteine in the system. O-phospho-L-serine:hydrogen-sulfide 2-amino-2-carboxyethyltransferase (EC 2.5.1.47, 2.5.1.65), encoded by IB49_10545 or IB49_17970. Included by getKEGGModelForOrganism (without HMMs)
- NAD+ + 3-Phospho-D-glycerate ⇌ NADH + H+ + 3-Phosphonooxypyruvate in the system. 3-Phospho-D-glycerate:NAD+ 2-oxidoreductase (EC 1.1.1.95), encoded by IB49_03020. Included by getKEGGModelForOrganism (without HMMs)
- NAD+ + (2R)-3-Sulfolactate ⇌ NADH + H+ + 3-Sulfopyruvate in the system. (2R)-3-sulfolactate:NAD+ oxidoreductase (EC 1.1.1.37, 1.1.1.337), encoded by IB49_05555. Included by getKEGGModelForOrganism (without HMMs)
- S-Adenosyl-L-methionine ⇌ S-Adenosyl-L-homocysteine in the system. rxn04551 (EC 2.1.1.-), encoded by IB49_04585. Included by getKEGGModelForOrganism (without HMMs). Incomplete reaction
- S-Adenosyl-L-methionine + H+ ⇌ CO2 + S-Adenosylmethioninamine in the system. S-adenosyl-L-methionine carboxy-lyase [S-adenosyl 3-(methylsulfanyl)propylamine-forming] (EC 4.1.1.50), encoded by IB49_05515. Included by getKEGGModelForOrganism (without HMMs)
- Putrescine + S-Adenosylmethioninamine ⇌ 5'-Methylthioadenosine + Spermidine in the system. S-adenosylmethioninamine:putrescine 3-aminopropyltransferase (EC 2.5.1.16), encoded by IB49_00660 or IB49_09580. Included by getKEGGModelForOrganism (without HMMs)
- Spermidine + S-Adenosylmethioninamine ⇌ 5'-Methylthioadenosine + Spermine in the system. S-adenosylmethioninamine:spermidine 3-aminopropyltransferase (EC 2.5.1.16, 2.5.1.22), encoded by IB49_00660 or IB49_09580. Included by getKEGGModelForOrganism (without HMMs)
- ATP + L-Aspartate ⇌ ADP + 4-Phospho-L-aspartate in the system. ATP:L-aspartate 4-phosphotransferase (EC 2.7.2.4), encoded by IB49_08370 or IB49_16615. Included by getKEGGModelForOrganism (without HMMs)
- NADP+ + Orthophosphate + L-Aspartate 4-semialdehyde ⇌ NADPH + H+ + 4-Phospho-L-aspartate in the system. L-Aspartate-4-semialdehyde:NADP+ oxidoreductase (phosphorylating) (EC 1.2.1.11), encoded by IB49_16610. Included by getKEGGModelForOrganism (without HMMs)
- Acetyl-CoA + L-Serine ⇌ CoA + O-Acetyl-L-serine in the system. acetyl-CoA:L-serine O-acetyltransferase (EC 2.3.1.30), encoded by IB49_09125 or IB49_10705. Included by getKEGGModelForOrganism (without HMMs)
- Thioredoxin + L-Methionine S-oxide → H2O + L-Methionine + Thioredoxin disulfide in the system. L-methionine:oxidized-thioredoxin S-oxidoreductase (EC 1.8.4.13, 1.8.4.14), encoded by IB49_05855. Included by getKEGGModelForOrganism (without HMMs)
- H2O + 2-Hydroxy-3-keto-5-methylthiopentenyl-1-phosphate ⇌ Orthophosphate + 1,2-Dihydroxy-5-(methylthio)pent-1-en-3-one in the system. 2-hydroxy-5-(methylthio)-3-oxopent-1-enyl phosphate phosphohydrolase (EC 3.1.3.77, 3.1.3.87), encoded by IB49_15050. Included by getKEGGModelForOrganism (without HMMs)
- Oxygen + 1,2-Dihydroxy-5-(methylthio)pent-1-en-3-one ⇌ Formate + CO + 3-(Methylthio)propanoate in the system. 1,2-dihydroxy-5-(methylthio)pent-1-en-3-one:oxygen oxidoreductase (formate- and CO-forming) (EC 1.13.11.53), encoded by IB49_15060. Included by getKEGGModelForOrganism (without HMMs)
- Oxygen + 1,2-Dihydroxy-5-(methylthio)pent-1-en-3-one ⇌ Formate + 4-Methylthio-2-oxobutanoic acid in the system. 1,2-dihydroxy-5-(methylthio)pent-1-en-3-one:oxygen oxidoreductase (formate-forming) (EC 1.13.11.54), encoded by IB49_15060. Included by getKEGGModelForOrganism (without HMMs)
- L-Serine ⇌ H2O + Dehydroalanine in the system. L-serine hydro-lyase (EC 4.3.1.17), encoded by IB49_16150. Included by getKEGGModelForOrganism (without HMMs). Incomplete reaction

Genes: IB49_06120, IB49_05515, IB49_04580, IB49_08370, IB49_16615, IB49_09125, IB49_10705, IB49_13860, IB49_14660, IB49_06650, IB49_04570, IB49_02630, IB49_10545, IB49_17970, IB49_13855, IB49_14655, IB49_11840, IB49_06190, IB49_03020, IB49_00660, IB49_09580, IB49_05855, IB49_16610, IB49_12995, IB49_15030, IB49_13520, IB49_15025, IB49_05555, IB49_15060, IB49_15055, IB49_15050, IB49_15040, IB49_04575, IB49_05190, IB49_16150, IB49_04585

Subsystem: Cysteine and methionine metabolism